Path2Models BMID000000142349: Tyrosine metabolism
Organism: Eubacterium siraeum 70/3
4 reactions and 2 genes.
The model assigns no subsystems; reactions are grouped by the KEGG pathway of their KEGG reaction, so a group may be only a fragment of its pathway. Arrows are two-way because the pipeline did not curate directions.

- 3,4-dihydroxyphenylethyleneglycol + NAD(+) ⇌ H(+) + NADH(2-) + 3,4-dihydroxymandelaldehyde in the intracellular. 3,4-dihydroxyphenylethyleneglycol:NAD+ oxidoreductase (EC 1.1.1.1), encoded by EUS_24510. KEGG R04880.
- 2-oxoglutarate + L-tyrosine zwitterion ⇌ 3-(4-hydroxyphenyl)pyruvate + L-glutamate in the intracellular. L-tyrosine:2-oxoglutarate aminotransferase (EC 2.6.1.1, 2.6.1.5, 2.6.1.57, 2.6.1.9), encoded by EUS_07980. KEGG R00734.
- H(+) + H2O + dioxygen + L-tyrosine zwitterion ⇌ H(+) + NH4(+) + 3-(4-hydroxyphenyl)pyruvate + hydrogen peroxide in the intracellular. L-Tyrosine:oxygen oxidoreductase (deaminating) (EC 1.4.3.2), encoded by EUS_07980. KEGG R00729.
- pyruvate + L-tyrosine zwitterion ⇌ 3-(4-hydroxyphenyl)pyruvate + L-alanine zwitterion in the intracellular. L-tyrosine:pyruvate aminotransferase (EC 2.6.1.58), encoded by EUS_07980. KEGG R09254.